Porphyrin and chlorophyll metabolism in an organism or community that the file does not name
Subsystem of bin20.mdl (vicru93/Community-scale-metabolic-modelling-in-AD), a genome-scale metabolic model of an organism or community that the file does not name. It holds 19 reactions and 17 genes.
The model file names no subsystems; reactions are grouped by the subsystem or pathway that their identifiers have in BiGG, VMH, KEGG or MetaCyc, so a group may be only a fragment of its pathway.

- ATP + H+ + Cob(I)yrinate diamide -> Triphosphate + Adenosyl cobyrinate diamide in the cytosol. ATP:cob(I)yrinic acid-a,c-diamide Cobeta-adenosyltransferase (EC 2.5.1.17), encoded by Petrimonas_sp002356435.CDS.179 or (Petrimonas_sp002356435.CDS.1643_mRNA and Petrimonas_sp002356435.CDS.471_mRNA and Petrimonas_sp002356435.CDS.1643 and Petrimonas_sp002356435.CDS.471).
- 2 ATP + Reduced-Flavoproteins + 2 Cbi(II) <-> 3 H+ + 2 Triphosphate + 2 Adenosyl cobinamide + Oxidized-Flavoproteins in the cytosol. [c0] (EC 2.5.1.17), encoded by Petrimonas_sp002356435.CDS.179 or (Petrimonas_sp002356435.CDS.1643_mRNA and Petrimonas_sp002356435.CDS.471_mRNA and Petrimonas_sp002356435.CDS.1643 and Petrimonas_sp002356435.CDS.471).
- ATP + Cbl <-> Calomide + Triphosphate in the cytosol. ATP:cob(I)alamin Co-beta-adenosyltransferase (EC 2.5.1.17), encoded by Petrimonas_sp002356435.CDS.179 or (Petrimonas_sp002356435.CDS.1643_mRNA and Petrimonas_sp002356435.CDS.471_mRNA and Petrimonas_sp002356435.CDS.1643 and Petrimonas_sp002356435.CDS.471).
- alpha-Ribazole + Adenosylcobinamide-GDP <-> H+ + GMP + Calomide in the cytosol. Adenosylcobalamin 5'-phosphate synthase (EC 2.7.8.26), encoded by Petrimonas_sp002356435.CDS.1012 or (Petrimonas_sp002356435.CDS.1010_mRNA and Petrimonas_sp002356435.CDS.1010 and Petrimonas_sp002356435.CDS.1012 and Petrimonas_sp002356435.CDS.1012_mRNA).
- ATP + Adenosyl cobinamide -> Adenosyl cobinamide phosphate + ADP + H+ in the cytosol. Adenosyl cobinamide kinase (EC 2.7.1.156), no gene assigned.
- GTP + Adenosyl cobinamide phosphate -> PPi + H+ + Adenosylcobinamide-GDP in the cytosol. Adenosyl cobinamide phosphate guanyltransferase (EC 2.7.7.62), no gene assigned.
- 4 H2O + 4 ATP + 4 L-Glutamine + Adenosyl cobyrinate diamide -> 4 ADP + 4 Phosphate + 4 L-Glutamate + 4 H+ + Adenosylcobyric acid in the cytosol. adenosylcobyric acid synthase (glutamine-hydrolysing) (EC 6.3.5.10), encoded by Petrimonas_sp002356435.CDS.1008 and Petrimonas_sp002356435.CDS.1008_mRNA.
- ATP + H+ + Cobinamide -> Triphosphate + Adenosyl cobinamide in the cytosol. ATP:cobinamide Cobeta-adenosyltransferase (EC 2.5.1.17), encoded by Petrimonas_sp002356435.CDS.179 or (Petrimonas_sp002356435.CDS.1643_mRNA and Petrimonas_sp002356435.CDS.471_mRNA and Petrimonas_sp002356435.CDS.1643 and Petrimonas_sp002356435.CDS.471) or Petrimonas_sp002356435.CDS.179.
- Nicotinate ribonucleotide + Dimethylbenzimidazole <-> H+ + Niacin + alpha-Ribazole 5'-phosphate in the cytosol. Nicotinate-nucleotide:dimethylbenzimidazole phospho-D-ribosyltransferase (EC 2.4.2.21), encoded by Petrimonas_sp002356435.CDS.1011 and Petrimonas_sp002356435.CDS.1011_mRNA.
- H2O + alpha-Ribazole 5'-phosphate -> Phosphate + alpha-Ribazole in the cytosol. alpha-ribazole 5-phosphate phosphatase (EC 3.1.3.73), no gene assigned.
- Protoporphyrin + Fe2+ <-> Heme + 2 H+ in the cytosol. protoheme ferro-lyase (protoporphyrin-forming) (EC 4.99.1.1), encoded by Petrimonas_sp002356435.CDS.417 and Petrimonas_sp002356435.CDS.417_mRNA.
- 2 5-Aminolevulinate -> 2 H2O + H+ + Porphobilinogen in the cytosol. 5-aminolevulinate hydro-lyase (adding 5-aminolevulinate and cyclizing; porphobilinogen-forming) (EC 4.2.1.24), no gene assigned.
- 4 Porphobilinogen + H2O -> 4 NH3 + Hydroxymethylbilane in the cytosol. porphobilinogen:(4-[2-carboxyethyl]-3-[carboxymethyl]pyrrol-2-yl)methyltransferase (hydrolysing) (EC 4.3.1.8, 2.5.1.61), no gene assigned.
- Hydroxymethylbilane <-> H2O + UroporphyrinogenIII in the cytosol. Hydroxymethylbilane hydro-lyase(cyclizing) (EC 4.2.1.75), encoded by Petrimonas_sp002356435.CDS.1065 and Petrimonas_sp002356435.CDS.1065_mRNA.
- 2 S-Adenosyl-L-methionine + UroporphyrinogenIII -> 2 S-Adenosyl-homocysteine + H+ + Precorrin 2 in the cytosol. S-Adenosyl-L-methionine:uroporphyrin-III C-methyltransferase (EC 2.1.1.107), no gene assigned.
- Precorrin 2 + NAD -> Sirohydrochlorin + NADH + 2 H+ in the cytosol. S-Adenosyl-L-methionine:uroporphyrin-III C-methyltransferase (EC 1.3.1.76), no gene assigned.
- Sirohydrochlorin + Fe2+ -> 2 H+ + Siroheme in the cytosol. S-Adenosyl-L-methionine:uroporphyrin-III C-methyltransferase (EC 4.99.1.4), no gene assigned.
- 4 H+ + UroporphyrinogenIII -> 4 CO2 + CoproporphyrinogenIII in the cytosol. Uroporphyrinogen-III carboxy-lyase (EC 4.1.1.37), no gene assigned.
- CoproporphyrinogenIII + O2 + 2 H+ -> 2 H2O + 2 CO2 + ProtoporphyrinogenIX in the cytosol. Coproporphyrinogen:oxygen oxidoreductase(decarboxylating) (EC 1.3.3.3), no gene assigned.